Ascorbate and aldarate metabolism in Lactiplantibacillus pentosus
Subsystem of Lactobacillus pentosus strain FL0421 (Tjmoutinho/Lactobacillus), a genome-scale metabolic model of Lactiplantibacillus pentosus. It holds 4 reactions and 3 genes.
The model file names no subsystems; reactions are grouped by the subsystem or pathway that their identifiers have in BiGG, VMH, KEGG or MetaCyc, so a group may be only a fragment of its pathway.

reaction | equation | compartment | EC | gene rule | PMID
rxn03887_c: galactarate hydro-lyase (5-dehydro-4-deoxy-D-glucarate-forming) | D-Mucic acid => H2O + 5-Dehydro-4-deoxy-D-glucarate | cytosol | 4.2.1.42 | 1589_._8_._peg_._1745 | -
rxn07845_c: D-glucarate hydro-lyase | D-Glucarate => H2O + 2-Dehydro-3-deoxy-D-glucarate | cytosol | 4.2.1.40 | 1589_._8_._peg_._1950 | -
rxn01989_c: D-Glucarate hydro-lyase | D-Glucarate => H2O + 5-Dehydro-4-deoxy-D-glucarate | cytosol | 4.2.1.40 | 1589_._8_._peg_._1950 | -
rxn07493_c: rxn07493 | Phosphate + H+ + GDP-L-galactose <=> GDP + L-Galactose 1-phosphate | cytosol | 2.7.7.-, 2.7.7.69 | 1589_._8_._peg_._1386 | -